AGORA2 Tyzzerella nov ERR171258, a genome-scale metabolic model of Tyzzerella nov ERR171258: subsystems with one or two reactions

Aminobenzoate degradation
- 4-nitrophenyl phosphate(2-) + H2O => H+ + phosphate + 4-Hydroxynitrobenzene, p-Nitrophenol in the cytosol. 4-Nitrophenyl phosphate phosphohydrolase (EC 3.1.3.1, 3.1.3.2, 3.1.3.41), encoded by ERR171258.contigs.RAST.CDS.2050.

Fatty acid oxidation
- acyl carrier protein + Acetyl-CoA <=> Acetyl-ACP + CoA in the cytosol. Acetyl Coenzyme A Acp Transacylase (EC 2.3.1.38), encoded by ERR171258.contigs.RAST.CDS.193 and ERR171258.contigs.RAST.CDS.188.
- acyl carrier protein + Malonyl-CoA <=> CoA + Malonyl-[acyl-carrier protein] in the cytosol. Malonyl Coenzyme A-Acp Transacylase (EC 2.3.1.85), encoded by ERR171258.contigs.RAST.CDS.190.

Glutathione metabolism
- L-cysteinylglycine + H2O => L-cysteine + Glycine in the cytosol. Alanyl Aminopeptidase (Cys-Gly) (EC 3.4.11.1, 3.4.11.2, 3.4.11.23, 3.4.13.-, 3.4.13.18), encoded by (ERR171258.contigs.RAST.CDS.433 or ERR171258.contigs.RAST.CDS.1565) or ERR171258.contigs.RAST.CDS.1602 or (ERR171258.contigs.RAST.CDS.797 or ERR171258.contigs.RAST.CDS.1601).
- L-cysteinylglycine + L-glutamate => Reduced glutathione + H2O in the cytosol. Gamma-glutamyltransferase (EC 2.3.2.2), no gene assigned.

Biotin metabolism
- Holocarboxylase (biotin covalent bound to Lys residue of apoC) + ATP + Bicarbonate => ADP + Carboxybiotin-carboxyl-carrier protein + H+ + phosphate in the cytosol. biotin-carboxyl-carrier-protein:carbon-dioxide ligase (ADP-forming), encoded by ERR171258.contigs.RAST.CDS.1745 and ERR171258.contigs.RAST.CDS.187 and ERR171258.contigs.RAST.CDS.185 and unknown gene.

Heme synthesis
- Coproporphyrinogen III + 2 H+ + O2 => 2 CO2 + 2 H2O + Protoporphyrinogen IX in the cytosol. Coproporphyrinogen Oxidase (O2 Required) (EC 1.3.3.3), encoded by ERR171258.contigs.RAST.CDS.2524.

tRNA Charging
- ATP + L-glutamate + tRNA (Glu) => AMP + L-Glutamyl-tRNA(Glu) + Diphosphate in the cytosol. Glutamyl-tRNA synthetase (EC 6.1.1.17), encoded by ERR171258.contigs.RAST.CDS.1360.

Miscellaneous
- CO2 + H2O <=> H+ + Bicarbonate in the cytosol. Carboxylic Acid Dissociation (EC 4.2.1.1), no gene assigned.

Biosynthesis of siderophore group nonribosomal peptides
- H2O + Isochorismate => 2,3-Dihydro-2,3-dihydroxybenzoate + Pyruvate in the cytosol. isochorismatase (EC 3.3.2.1), encoded by ERR171258.contigs.RAST.CDS.683.

Inositol phosphate metabolism
- myo-inositol + NAD+ => 2-Inosose + H+ + NADH in the cytosol. inositol 2 dehydrogenase (EC 1.1.1.18), encoded by ERR171258.contigs.RAST.CDS.869.

Squalene and cholesterol synthesis
- Isopentenyl diphosphate <=> Dimethylallyl diphosphate in the cytosol. Isopentenyl-Diphosphate D-Isomerase (EC 5.3.3.2), encoded by ERR171258.contigs.RAST.CDS.1006.

Oxidative phosphorylation
- H2O + Diphosphate => H+ + 2 phosphate in the cytosol. Inorganic Diphosphatase (EC 3.6.1.1), encoded by ERR171258.contigs.RAST.CDS.2216.

Selenoamino acid metabolism
- ATP + H2O + Selenide => AMP + phosphate + Selenophosphate in the cytosol. Selenophosphate Synthase (EC 2.7.9.3), encoded by ERR171258.contigs.RAST.CDS.1838.

ROS detoxification
- 2 H+ + 2 superoxide => Hydrogen peroxide + O2 in the cytosol. Superoxide Dismutase (EC 1.15.1.1), encoded by ERR171258.contigs.RAST.CDS.625.
- Hydrogen peroxide + Reduced thioredoxin => 2 H2O + Oxidized thioredoxin in the cytosol. hydrogen peroxide reductase (thioredoxin) (EC 1.11.1.7), encoded by ERR171258.contigs.RAST.CDS.1237.

Lipopolysaccharide biosynthesis
- dTDP-4-dehydro-6-deoxy-L-mannose(2-) + H+ + NADPH <=> dTDP-L-rhamnose + NADP+ in the cytosol. dTDP-4-dehydrorhamnose reductase, reversible (EC 1.1.1.133), encoded by ERR171258.contigs.RAST.CDS.781.

Sulfur metabolism
- H+ + NADPH + Oxidized thioredoxin <=> NADP+ + Reduced thioredoxin in the cytosol. Thioredoxin reductase (EC 1.8.1.9), encoded by ERR171258.contigs.RAST.CDS.1198 or ERR171258.contigs.RAST.CDS.1238.